D-Alanine metabolism in Magnetospirillum magneticum (strain AMB-1 / ATCC 700264)
Subsystem of Path2Models BMID000000141680, a genome-scale metabolic model of Magnetospirillum magneticum (strain AMB-1 / ATCC 700264). It holds 2 reactions and 4 genes.
The model assigns no subsystems; reactions are grouped by the KEGG pathway of their KEGG reaction, so a group may be only a fragment of its pathway. Arrows are two-way because the pipeline did not curate directions.

reaction | equation | compartment | EC | gene rule | PMID
D-alanine:D-alanine ligase (ADP-forming) | H(+) + D-alanyl-D-alanine + ADP + phosphate <-> 2 D-alanine zwitterion + ATP | intracellular | 6.3.2.4 | amb3851 or MetaCyc_GJNU_3897_MONOMER | -
alanine racemase | D-alanine zwitterion <-> L-alanine zwitterion | intracellular | 5.1.1.1 | amb2095 or MetaCyc_GJNU_2119_MONOMER | -

Genes: amb3851, MetaCyc_GJNU_3897_MONOMER, amb2095, MetaCyc_GJNU_2119_MONOMER